AGORA2 Escherichia coli KTE129: Nitrogen metabolism
Organism: Escherichia coli KTE129
4 reactions and 4 genes.

reaction | equation | compartment | EC | gene rule | PMID
HAMNOR: NADH:hydroxylamine oxidoreductase | H2O + NAD+ + Ammonium <=> 2 H+ + Hydroxylamine + NADH | cytosol | - | WP_000458842.1 or WIS_RS20030 | -
NODOx: nitric oxide dioxygenase | NADH + 2 Nitric oxide + 2 O2 => H+ + NAD+ + 2 Nitrate | cytosol | 1.14.12.17 | 1169384.3.2781_88.peg | -
NODOy: nitric oxide dioxygenase | NADPH + 2 Nitric oxide + 2 O2 => H+ + NADP+ + 2 Nitrate | cytosol | 1.14.12.17 | 1169384.3.2781_88.peg | -
UGLYCH: Ureidoglycolate hydrolase | H2O + 2 H+ + (-)-Ureidoglycolate => CO2 + glyoxylate + 2 Ammonium | cytosol | 3.5.3.19 | WIS_RS21845 | -

Genes: WP_000458842.1, WIS_RS20030, 1169384.3.2781_88.peg, WIS_RS21845